Citric acid cycle in Lactococcus lactis subsp lactis YF11
Subsystem of AGORA2 Lactococcus lactis subsp lactis YF11, a genome-scale metabolic model of Lactococcus lactis subsp lactis YF11, version 2.01. It holds 7 reactions and 5 genes.
Reactions are grouped by the subsystem they have in other AGORA2 strains.

reaction | equation | compartment | EC | gene rule | PMID
aconitase (half-reaction A, Citrate hydro-lyase) | Citrate ⇌ cis-Aconitate + H2O | cytoplasm | 4.2.1.3 | unknown gene and OUA_RS0102940 | -
aconitase (half-reaction B, Isocitrate hydro-lyase) | cis-Aconitate + H2O ⇌ Isocitrate | cytoplasm | 4.2.1.3 | OUA_RS0102940 and unknown gene | -
Isocitrate Dehydrogenase (NADP) | Isocitrate + NADP+ → 2-Oxoglutarate + CO2 + NADPH | cytoplasm | 1.1.1.42 | 1149132.3.569_7.peg | -
malic enzyme (NAD) | L-malate + NAD+ → CO2 + NADH + Pyruvate | cytoplasm | 1.1.1.38 | OUA_RS0104315 | -
Oxaloacetate synthase, reversible | Citrate + CoA + H+ ⇌ Acetyl-CoA + H2O + Oxaloacetate | cytoplasm | 2.3.3.1, 2.3.3.3, 4.1.3.7 | 1149132.3.567.peg | -
fumarate reductase | Fumarate + Ubiquinol-8 → Ubiquinone-8 + Succinate | cytoplasm | 1.3.99.1 | - | -
succinate dehydrogenase | FAD + Succinate ⇌ FADH2 + Fumarate | cytoplasm | 1.3.5.2 | OUA_RS0105050 | -